Organism: Homo sapiens
Category: Metabolic

Description:
A triglyceride (TG, triacylglycerol, TAG, or triacylglyceride) is an ester derived from glycerol and three fatty acids. Triglycerides are the main constituents of body fat in humans and other animals, as well as vegetable fat. They are also present in the blood to enable the bidirectional transference of adipose fat and blood glucose from the liver, and are a major component of human skin oils. (Wikipedia) De novo biosynthesis of triglycerides is also known as the phosphatidic acid pathway, and it is mainly associated with the liver and adipose tissue. All membrane-localized enzymes are coloured dark green in the image. First, dihydroxyacetone phosphate (or glycerone phosphate) from glycolysis is used by the cytosolic enzyme glycerol-3-phosphate dehydrogenase [NAD(+)] to synthesize sn-glycerol 3-phosphate. Second, the mitochondrial outer membrane enzyme glycerol-3-phosphate acyltransferase esterifies an acyl-group to the sn-1 position of sn-glycerol 3-phosphate to form 1-acyl-sn-glycerol 3-phosphate (lysophosphatidic acid or LPA). The next three steps are localized to the endoplasmic reticulum membrane. The enzyme 1-acyl-sn-glycerol-3-phosphate acyltransferase converts LPA into phosphatidic acid (1,2-diacyl-sn-glycerol 3-phosphate) by esterifying an acyl-group to the sn-2 position of the glycerol backbone. Next, magnesium-dependent phosphatidate phosphatase catalyzes the conversion of phosphatidic acid into diacylglycerol. Last, the enzyme diacylglycerol O-acyltransferase synthesizes triacylglycerol from diacylglycerol and a fatty acyl-CoA.

Proteins:
Glycerol-3-phosphate acyltransferase 1, mitochondrial (GPAM, Q9HCL2); Glycerol-3-phosphate dehydrogenase [NAD(+)], cytoplasmic (GPD1, P21695); 1-acyl-sn-glycerol-3-phosphate acyltransferase alpha (AGPAT1, Q99943); Diacylglycerol O-acyltransferase 1 (DGAT1, O75907); Phosphatidate phosphatase LPIN1 (LPIN1, Q14693)

Metabolites:
Anteisoheneicosanoyl-CoA; Anteisoheptadecanoyl-CoA; Coenzyme A; DG(a-21:0/15:0/0:0); Dihydroxyacetone phosphate; Glycerol 3-phosphate; Hydrogen Ion; LPA(a-21:0/0:0); NAD; NADH; PA(a-21:0/15:0); Pentadecanoyl-CoA; Phosphate; TG(a-21:0/15:0/a-17:0); Water

Steps:
1. NADH + Dihydroxyacetone phosphate + Hydrogen Ion => NAD + Glycerol 3-phosphate; enzyme: Glycerol-3-phosphate dehydrogenase [NAD(+)], cytoplasmic (GPD1)
2. Anteisoheneicosanoyl-CoA + Glycerol 3-phosphate => Coenzyme A + LPA(a-21:0/0:0); enzyme: Glycerol-3-phosphate acyltransferase 1, mitochondrial (GPAM)
3. Pentadecanoyl-CoA + LPA(a-21:0/0:0) => Coenzyme A + PA(a-21:0/15:0); enzyme: 1-acyl-sn-glycerol-3-phosphate acyltransferase alpha (AGPAT1)
4. Water + PA(a-21:0/15:0) => DG(a-21:0/15:0/0:0) + Phosphate; enzyme: Phosphatidate phosphatase LPIN1 (LPIN1)
5. DG(a-21:0/15:0/0:0) + Anteisoheptadecanoyl-CoA => TG(a-21:0/15:0/a-17:0) + Coenzyme A; enzyme: Diacylglycerol O-acyltransferase 1 (DGAT1)

Linked pathways:
Glycolysis via Dihydroxyacetone phosphate

References:
PMID 18238778, PMID 21873652, PMID 16214399, PMID 8944226, PMID 24549054, PMID 7772607, PMID 14702039, PMID 17974005

Pathway: De Novo Triacylglycerol Biosynthesis TG(a-21:0/15:0/a-17:0) (SMP0037996, PW038900)